S-(6-hydroxy-4-methylhexan-4-yl)-L-cysteinylglycine degradation in an organism or community that the file does not name
Subsystem of C_beijerinckii_13821 (DriesClose/Validation-PaRMMoSaHN), a genome-scale metabolic model of an organism or community that the file does not name. It holds 7 reactions and 5 genes.

1. L-Cysteine hydrogen-sulfide-lyase (deaminating; pyruvate-forming) (rxn00566_c0), EC 4.4.1.1, 4.2.1.15
   H2O + L-Cysteine => H+ + Pyruvate + NH3 + H2S  (cytosol)
   Genes: EGBHEG_14115 or EGBHEG_16955 or EGBHEG_23870 or EGBHEG_23875 or EGBHEG_25975

2. L-Cystine L-Cysteine-lyase (deaminating) (rxn01735_c0), EC 4.4.1.1, 4.2.1.15
   H2O + L-Cystine <=> Pyruvate + NH3 + Thiocysteine  (cytosol)
   Genes: EGBHEG_14115 or EGBHEG_16955 or EGBHEG_23870 or EGBHEG_23875 or EGBHEG_25975

3. Cystathionine L-homocysteine-lyase (deaminating) (rxn00950_c0), EC 4.4.1.13, 4.4.1.6, 4.4.1.8
   H2O + Cystathionine => Pyruvate + NH3 + Homocysteine  (cytosol)
   Genes: EGBHEG_16955 or EGBHEG_23870 or EGBHEG_23875 or EGBHEG_25975

4. Selenocystathionine L-homocysteine-lyase (deaminating) (rxn03379_c0), EC 4.4.1.13, 4.4.1.6, 4.4.1.8
   H2O + Selenocystathionine => Pyruvate + NH3 + Selenohomocysteine  (cytosol)
   Genes: EGBHEG_16955 or EGBHEG_23870 or EGBHEG_23875 or EGBHEG_25975

5. S-Alkyl-L-cysteine alkylthiol-lyase (deaminating) (rxn06282_c0), EC 4.4.1.13, 4.4.1.6, 4.4.1.8
   H2O + H+ + S-Alkyl-L-cysteine => Pyruvate + NH3 + Alkyl thiol  (cytosol)
   Genes: EGBHEG_16955 or EGBHEG_23870 or EGBHEG_23875 or EGBHEG_25975

6. RS-CH2-CH(NH3+)COO- thiol-lyase (deaminating) (rxn06404_c0), EC 4.4.1.13, 4.4.1.6, 4.4.1.8
   H2O + H+ + S-Aryl-L-cysteine => Pyruvate + NH3 + RSH  (cytosol)
   Genes: EGBHEG_16955 or EGBHEG_23870 or EGBHEG_23875 or EGBHEG_25975

7. L-cystathionine L-homocysteine-lyase (deaminating; pyruvate-forming) (rxn15166_c0), EC 4.4.1.13, 4.4.1.6, 4.4.1.8
   H2O + (2R)-2-azaniumyl-4-{[(2R)-2-azaniumyl-2-carboxylatoethyl]sulfanyl}butanoate => Pyruvate + NH3 + Homocysteine  (cytosol)
   Genes: EGBHEG_16955 or EGBHEG_23870 or EGBHEG_23875 or EGBHEG_25975